Toluene degradation in an organism or community that the file does not name
Subsystem of 699037.5.PATRIC.KEGGprot.bhi (csbl/cdifficile_diet_interactions), a genome-scale metabolic model of an organism or community that the file does not name. It holds 6 reactions and 4 genes.
The model file names no subsystems; reactions are grouped by the subsystem or pathway that their identifiers have in BiGG, VMH, KEGG or MetaCyc, so a group may be only a fragment of its pathway.
Gene identifiers with a prefix, such as pla:Plav_2252, appear to be sequence matches in KEGG and can belong to other species.

1. Dienelactone Hydrolase, EC 3.1.1.45
   2-Chloro-5-methyl-cis-dienelactone + H2O <-> 2-Chloro-5-methylmaleylacetate + H+  (cytosol)
   Genes: pla:Plav_2252 or mgy:MGMSRv2__3679

2. Dienelactone Hydrolase, EC 3.1.1.45
   3-Chloro-2-methylmaleylacetate + H+ -> 3-Chloro-2-methyldienelactone + H2O  (cytosol)
   Genes: pla:Plav_2252 or mgy:MGMSRv2__3679

3. 4-Methylmuconolactone lyase (decyclizing), EC 5.5.1.1, 5.5.1.7
   4-Methylmuconolactone -> H+ + 3-Methyl-cis,cis-muconate  (cytosol)
   Genes: pdx:Psed_0821

4. muconate cycloisomerase, EC 5.5.1.1
   3-Methyl-cis,cis-muconate + H+ <-> 3-Methylmuconolactone  (cytosol)
   Genes: pdx:Psed_0821

5. Toluene,NADPH:oxogen oxidoreductase (2-hydroxylating), EC 1.14.13.7
   Toluol + NADPH + O2 + H+ -> o-Cresol + H2O + NADP  (cytosol)
   Genes: marj:MARI_05380

6. o-Cresol,NADPH:oxogen oxidoreductase (2-hydroxylating), EC 1.14.13.7
   NADPH + O2 + H+ + o-Cresol -> 3-Methylcatechol + H2O + NADP  (cytosol)
   Genes: marj:MARI_05380

Genes: pla:Plav_2252, mgy:MGMSRv2__3679, pdx:Psed_0821, marj:MARI_05380